Path2Models BMID000000142672: Peptidoglycan biosynthesis
Organism: Sinorhizobium meliloti Rm41
14 reactions and 10 genes.
The model assigns no subsystems; reactions are grouped by the KEGG pathway of their KEGG reaction, so a group may be only a fragment of its pathway. Arrows are two-way because the pipeline did not curate directions.

1. UDP-N-acetylmuramoyl-L-alanyl-D-glutamyl-meso-2,6-diaminoheptanedioate:D-alanyl-D-alanine ligase(ADP-forming) (MNXR5251_i), EC 6.3.2.10, 6.3.2.15
   H(+) + UDP-N-acetylmuramoyl-L-alanyl-D-glutamyl-6-carboxy-L-lysyl-D-alanyl-D-alanine + ADP + phosphate <=> UDP-N-acetylmuramoyl-L-alanyl-D-gamma-glutamyl-meso-2,6-diaminoheptanedioate(4-) + ATP + D-alanyl-D-alanine  (intracellular)
   Genes: BN406_02003
   KEGG R04617

2. D-alanine:D-alanine ligase (ADP-forming) (MNXR614_i), EC 6.3.2.4
   H(+) + D-alanyl-D-alanine + ADP + phosphate <=> 2 D-alanine zwitterion + ATP  (intracellular)
   Genes: BN406_01994
   KEGG R01150

3. UDP-N-acetylmuramoyl-L-alanyl-D-glutamyl-L-lysine:alanyl-D-alanine ligase (ADP-forming) (MNXR56012_i), EC 6.3.2.10
   H(+) + ADP + UDP-N-acetyl-alpha-D-muramoyl-L-alanyl-gamma-D-glutamyl-L-lysyl-D-alanyl-D-alanine + phosphate <=> ATP + D-alanyl-D-alanine + UDP-N-acetylmuramoyl-L-alanyl-D-gamma-glutamyl-L-lysine(3-)  (intracellular)
   Genes: BN406_02003
   KEGG R04573

4. UDP-N-acetylmuramoyl-L-alanyl-D-glutamate:(L)-meso-2,6-diaminoheptanedioate gamma-ligase (ADP-forming) (MNXR5186_i), EC 6.3.2.13
   H(+) + UDP-N-acetylmuramoyl-L-alanyl-D-gamma-glutamyl-meso-2,6-diaminoheptanedioate(4-) + ADP + phosphate <=> ATP + meso-2,6-diaminopimelic acid dizwitterion + UDP-N-acetylmuramoyl-L-alanyl-D-glutamate(4-)  (intracellular)
   Genes: BN406_02004
   KEGG R02788

5. UDP-N-acetylmuramoyl-L-alanine:D-glutamate ligase(ADP-forming) (MNXR5205_i), EC 6.3.2.9
   H(+) + ADP + phosphate + UDP-N-acetylmuramoyl-L-alanyl-D-glutamate(4-) <=> UDP-N-acetylmuramoyl-L-alaninate(3-) + ATP + D-glutamate  (intracellular)
   Genes: BN406_02001
   KEGG R02783

6. UDP-N-acetylmuramate:L-alanine ligase (ADP-forming) (MNXR55986_i), EC 6.3.2.8
   H(+) + UDP-N-acetylmuramoyl-L-alaninate(3-) + ADP + phosphate <=> ATP + L-alanine zwitterion + UDP-N-acetyl-alpha-D-muramate  (intracellular)
   Genes: BN406_01998
   KEGG R03193

7. UDP-N-acetylmuramate:NADP+ oxidoreductase (MNXR56251_i), EC 1.1.1.158
   H(+) + NADH(2-) + UDP-N-acetyl-3-O-(1-carboxylatovinyl)-alpha-D-glucosamine <=> UDP-N-acetyl-alpha-D-muramate + NAD(+)  (intracellular)
   Genes: BN406_01997
   KEGG R03191

8. UDP-N-acetylmuramate:NADP+ oxidoreductase (MNXR55988_i), EC 1.1.1.158
   H(+) + UDP-N-acetyl-3-O-(1-carboxylatovinyl)-alpha-D-glucosamine + NADPH <=> NADP(+) + UDP-N-acetyl-alpha-D-muramate  (intracellular)
   Genes: BN406_01997
   KEGG R03192

9. undecaprenyl-diphosphate phosphohydrolase (MNXR56541_i), EC 3.6.1.27
   H2O + Undecaprenyl diphosphate <=> H(+) + ditrans,octacis-undecaprenyl phosphate + phosphate  (intracellular)
   Genes: BN406_03459
   KEGG R05627

10. UDPMurAc(oyl-L-Ala-D-gamma-Glu-L-Lys-D-Ala-D-Ala):undecaprenyl-phosphate phospho-N-acetylmuramoyl-pentapeptide-transferase (MNXR59903_i), EC 2.7.8.13
   undecaprenyldiphosphonato-N-acetylmuramoyl-L-alanyl-D-gamma-glutamyl-L-lysyl-D-alanyl-D-alanine + UMP(2-) <=> UDP-N-acetyl-alpha-D-muramoyl-L-alanyl-gamma-D-glutamyl-L-lysyl-D-alanyl-D-alanine + ditrans,octacis-undecaprenyl phosphate  (intracellular)
   Genes: BN406_02002
   KEGG R05629

11. UDP-N-acetylmuramoyl-L-alanyl-gamma-D-glutamyl-meso-2,6-diaminopimeloyl-D-alanyl-D-alanine:undecaprenyl-phosphate phospho-N-acetylmuramoyl-pentapeptide-transferase (MNXR36199_i), EC 2.7.8.13
   UDP-N-acetylmuramoyl-L-alanyl-D-glutamyl-6-carboxy-L-lysyl-D-alanyl-D-alanine + ditrans,octacis-undecaprenyl phosphate <=> N-acetylmuramoyl-L-alanyl-D-glutamyl-meso-2,6-diaminopimelyl-D-alanyl-D-alanine-diphosphoundecaprenol + UMP(2-)  (intracellular)
   Genes: BN406_02002
   KEGG R05630

12. UDP-N-acetyl-D-glucosamine:undecaprenyl-diphospho-N-acetylmuramoyl-L-alanyl-gamma-D-glutamyl-meso-2,6-diaminopimeloyl-D-alanyl-D-alanine 4-beta-N-acetylglucosaminlytransferase (MNXR55985_i), EC 2.4.1.227
   H(+) + N-acetylmuramoyl-L-alanyl-D-glutamyl-meso-2,6-diaminopimelyl-D-alanyl-D-alanine-diphosphoundecaprenyl-N-acetylglucosamine + UDP <=> N-acetylmuramoyl-L-alanyl-D-glutamyl-meso-2,6-diaminopimelyl-D-alanyl-D-alanine-diphosphoundecaprenol + UDP-N-acetyl-alpha-D-glucosamine(2-)  (intracellular)
   Genes: BN406_01999
   KEGG R05032, R06174

13. Phosphoenolpyruvate:UDP-N-acetyl-D-glucosamine 1-carboxyvinyl-transferase (MNXR55980_i), EC 2.5.1.7
   UDP-N-acetyl-alpha-D-glucosamine(2-) + phosphoenolpyruvate <=> UDP-N-acetyl-3-O-(1-carboxylatovinyl)-alpha-D-glucosamine + phosphate  (intracellular)
   Genes: BN406_00226
   KEGG R00660

14. UDP-N-acetyl-D-glucosamine:N-acetyl-alpha-D-muramyl(oyl-L-Ala-gamma-D-Glu-L-Lys-D-Ala-D-Ala)-diphosphoundecaprenol 4-beta-N-acetylglucosaminlytransferase (MNXR55984_i), EC 2.4.1.227
   H(+) + undecaprenyldiphosphonato-N-acetyl-(N-acetylglucosaminyl)muramoyl-L-alanyl-gamma-D-glutamyl-L-lysyl-D-alanyl-D-alanine + UDP <=> undecaprenyldiphosphonato-N-acetylmuramoyl-L-alanyl-D-gamma-glutamyl-L-lysyl-D-alanyl-D-alanine + UDP-N-acetyl-alpha-D-glucosamine(2-)  (intracellular)
   Genes: BN406_01999
   KEGG R05662, R06173

Genes: BN406_02003, BN406_02004, BN406_01998, BN406_02001, BN406_01994, BN406_00226, BN406_01997, BN406_03459, BN406_01999, BN406_02002